Cardiolipin Biosynthesis CL(22:5(7Z,10Z,13Z,16Z,19Z)/20:2(11Z,14Z)/18:4(6Z,9Z,12Z,15Z)/18:2(9Z,12Z)) (SMP0247638)

Organism: Homo sapiens
Category: Metabolite Pathway / Metabolic

Description:
Cardiolipin (CL) is an important component of the inner mitochondrial membrane where it constitutes about 20% of the total lipid composition. It is essential for the optimal function of numerous enzymes that are involved in mitochondrial energy metabolism (Wikipedia). Cardiolipin biosynthesis occurs mainly in the mitochondria, but there also exists an alternative synthesis route for CDP-diacylglycerol that takes place in the endoplasmic reticulum. This second route may supplement this pathway. All membrane-localized enzymes are coloured dark green in the image. First, dihydroxyacetone phosphate (or glycerone phosphate) from glycolysis is used by the cytosolic enzyme glycerol-3-phosphate dehydrogenase [NAD(+)] to synthesize sn-glycerol 3-phosphate. Second, the mitochondrial outer membrane enzyme glycerol-3-phosphate acyltransferase esterifies an acyl-group to the sn-1 position of sn-glycerol 3-phosphate to form 1-acyl-sn-glycerol 3-phosphate (lysophosphatidic acid or LPA). Third, the enzyme 1-acyl-sn-glycerol-3-phosphate acyltransferase converts LPA into phosphatidic acid (PA or 1,2-diacyl-sn-glycerol 3-phosphate) by esterifying an acyl-group to the sn-2 position of the glycerol backbone. PA is then transferred to the inner mitochondrial membrane to continue cardiolipin synthesis. Fourth, magnesium-dependent phosphatidate cytidylyltransferase catalyzes the conversion of PA into CDP-diacylglycerol. Fifth, CDP-diacylglycerol--glycerol-3-phosphate 3-phosphatidyltransferase synthesizes phosphatidylglycerophosphate (PGP). Sixth, phosphatidylglycerophosphatase and protein-tyrosine phosphatase dephosphorylates PGP to form phosphatidylglycerol (PG). Last, cardiolipin synthase catalyzes the synthesis of cardiolipin by transferring a phosphatidyl group from a second CDP-diacylglycerol to PG. It requires a divalent metal cation cofactor.

Reactions among these elements:
1. Dihydroxyacetone phosphate + NADH => Glycerol 3-phosphate + NAD; catalysed by Glycerol-3-phosphate dehydrogenase [NAD(+)], cytoplasmic (GPD1)
2. Clupanodonoyl-CoA + Glycerol 3-phosphate => Coenzyme A + LysoPA(22:5(7Z,10Z,13Z,16Z,19Z)/0:0); catalysed by Glycerol-3-phosphate acyltransferase (GPAM)

Proteins:
Glycerol-3-phosphate dehydrogenase [NAD(+)], cytoplasmic (GPD1, P21695); 1-Acyl-sn-glycerol-3-phosphate acyltransferase epsilon (AGPAT5, Q9NUQ2); Phosphatidate cytidylyltransferase 2 (CDS2, O95674); CDP-diacylglycerol--glycerol-3-phosphate 3-phosphatidyltransferase, mitochondrial (PGS1, Q32NB8); Phosphatidylglycerophosphatase and protein-tyrosine phosphatase 1 (PTPMT1, Q8WUK0); Cardiolipin synthase (CRLS1, Q9UJA2); Glycerol-3-phosphate acyltransferase

Genes in the diagram:
GPAM

Metabolites:
Clupanodonoyl-CoA; Coenzyme A; Cytidine monophosphate; Cytidine triphosphate; Dihydroxyacetone phosphate; Eicosadienoyl-CoA; Glycerol 3-phosphate; Hydrogen Ion; LysoPA(22:5(7Z,10Z,13Z,16Z,19Z)/0:0); NAD; NADH; PA(22:5(7Z,10Z,13Z,16Z,19Z)/20:2(11Z,14Z)); PG(16:0/16:0); Phosphate; Pyrophosphate; Water

References:
PMID 16678169, PMID 21173190, PMID 22409430, PMID 18238778, PMID 16460752, PMID 24549054, PMID 7772607, PMID 14702039, PMID 17974005